model (BioSystemsUM/merlinv4_paper): genome-scale metabolic model of an organism or community that the file does not name
File Creidhartii.sbml in the GitHub repository BioSystemsUM/merlinv4_paper.

The model has 1159 reactions, 1323 metabolites and 1073 genes. Metabolites by compartment: 3 559, 9 346, 11 234, 10 61, 6 35, 12 28, 8 19, 5 16, 7 15, 4 10.
The model file names no subsystems; reactions are grouped by the subsystem or pathway that their identifiers have in BiGG, VMH, KEGG or MetaCyc, so a group may be only a fragment of its pathway.

Subsystems (reactions, genes):
- Glycerolipid metabolism: 203, 55
- Transporters pathway: 111, 153
- Nucleotide Salvage Pathway: 48, 67
- Cofactor and Prosthetic Group Biosynthesis: 39, 105
- Purine metabolism: 34, 94
- Glycerophospholipid metabolism: 31, 37
- Porphyrin and chlorophyll metabolism: 24, 62
- Biosynthesis of steroids: 24, 74
- Arginine and proline metabolism: 23, 70
- Valine, leucine, and isoleucine metabolism: 19, 52
- tRNA charging: 18, 60
- N-Glycan biosynthesis: 18, 47
- Histidine metabolism: 18, 31
- Fatty Acid Metabolism: 17, 23
- Fatty acid oxidation: 17, 31
- Carotenoid biosynthesis: 17, 30
- Alternate Carbon Metabolism: 15, 49
- Phenylalanine, tyrosine and tryptophan biosynthesis: 15, 37
- Selenoamino acid metabolism: 14, 25
- Glycine, serine and threonine metabolism: 14, 52
- Valine, leucine and isoleucine degradation: 14, 32
- Methionine Metabolism: 13, 31
- Inositol phosphate metabolism: 12, 15
- Purine and Pyrimidine Biosynthesis: 12, 35
- Pyruvate metabolism: 12, 44
- Galactose metabolism: 12, 21
- O-Glycan biosynthesis: 12, 5
- Reactions with no subsystem: 11, 38
- Fatty acid elongation in mitochondria: 11, 16
- Nucleotides: 11, 25
- Drug metabolism - cytochrome P450: 10, 13
- Drug metabolism - other enzymes: 9, 30
- Glycolysis / Gluconeogenesis: 9, 31
- Glutamate metabolism: 9, 24
- Pyrimidine metabolism: 8, 29
- Propanoate metabolism: 8, 26
- One carbon pool by folate: 7, 17
- Valine, leucine and isoleucine biosynthesis: 7, 16
- Folate biosynthesis: 7, 21
- Citric Acid Cycle: 7, 27
- Nitrogen metabolism: 7, 24
- Carbon fixation: 7, 27
- Threonine and Lysine Metabolism: 7, 27
- Membrane Lipid Metabolism: 7, 17
- Riboflavin metabolism: 6, 21
- Nicotinate and nicotinamide metabolism: 6, 19
- Pantothenate and CoA biosynthesis: 6, 17
- Folate Metabolism: 6, 24
- Butanoate metabolism: 6, 15
- Glutathione metabolism: 6, 13
- Sphingolipid metabolism: 5, 17
- Cysteine Metabolism: 5, 27
- Alanine and Aspartate Metabolism: 5, 13
- Cell Envelope Biosynthesis: 5, 21
- Glyoxylate Metabolism: 5, 21
- NAD Metabolism: 5, 16
- Fatty Acid Degradation: 5, 9
- Fatty acid activation: 5, 5
- Pentose phosphate pathway: 5, 19
- Starch metabolism: 5, 13
- Tyrosine metabolism: 4, 17
- Sulfur metabolism: 4, 11
- Photosynthesis: 4, 9
- Glycolysis / Gluconeogenesis;Carbon fixation: 4, 17
- Glycolysis / Gluconeogenesis;Alanine and aspartate metabolism: 4, 11
- Retinol metabolism: 4, 13
- Cysteine and methionine metabolism: 4, 9
- Tryptophan metabolism: 4, 13
- Polyamine metabolism: 4, 17
- Cholesterol metabolism: 4, 17
- Oxidative Phosphorylation: 4, 13
- Tyrosine, Tryptophan, and Phenylalanine Metabolism: 4, 13
- Fatty acid biosynthesis: 3, 13
- Arginine and proline metabolism;Urea cycle and metabolism of amino groups: 3, 5
- Biosynthesis of unsaturated fatty acids: 3, 17
- Urea cycle/amino group metabolism: 3, 17
- Amino sugar and nucleotide sugar metabolism: 3, 13
- Pentose phosphate pathway;Carbon fixation: 3, 13
- beta-Alanine metabolism: 3, 13
- Fructose and mannose metabolism: 3, 11
- Urea degradation: 2, 8
- Aminosugars metabolism: 2, 9
- Starch and sucrose metabolism: 2, 9
- Cysteine metabolism;Sulfur metabolism: 2, 5
- Glyoxylate and dicarboxylate metabolism: 2, 9
- Nucleotide Metabolism: 2, 9
- TCA cycle: 2, 9
- Amino Acid Metabolism: 2, 9
- Glycine, serine and threonine metabolism;Lysine biosynthesis: 2, 9
- Purine metabolism (De novo): 2, 9
- Sterol Metabolism: 2, 9
- Glycolysis / Gluconeogenesis;Pyruvate metabolism: 1, 5
- Cofactor and Prosthetic Group Biosynthesis, Pantothenate and CoA Biosynthesis: 1, 5
- Alanine and aspartate metabolism;Nitrogen metabolism: 1, 5
- TCA cycle;Pyruvate metabolism;Carbon fixation: 1, 9
- Valine, leucine and isoleucine degradation;Valine, leucine and isoleucine biosynthesis: 1, 5
- Vitamin B6 metabolism: 1, 5
- Nucleotide sugar metabolism: 1, 5
- Methionine metabolism;Urea cycle and metabolism of amino groups: 1, 5
- Phenylalanine metabolism: 1, 5
- Heme Degradation: 1, 5
- CoA Biosynthesis: 1, 5
- Stickland Reaction: 1, 5
- High-mannose type N-glycan biosynthesis: 1, 9
- TCA cycle;Carbon fixation;CO2 fixation: 1, 5
- Pyridoxine Metabolism: 1, 5
- Urea cycle and metabolism of amino groups: 1, 5
- Methane metabolism: 1, 5
- Cofactor biosynthesis: Riboflavin biosynthesis: 1, 5
- Methionine and cysteine metabolism: 1, 5
- Calvin cycle/Pentose phosphate pathway: 1, 5
- Methylglyoxal Metabolism: 1, 5
- Alanine, aspartate and glutamate metabolism: 1, 5
- Pyrimidine catabolism: 1, 5
- Terpenoid backbone biosynthesis: 1, 5
- Glutamate metabolism;Glutathione metabolism: 1, 5
- TCA cycle;CO2 fixation: 1, 5
- Fatty acid synthesis: 1, 5
- Inorganic Ion Transport and Metabolism: 1, 5
- Glycolysis / Gluconeogenesis;Alanine and aspartate metabolism;Glycine, serine and threonine metabolism: 1, 5
- Ascorbate and aldarate metabolism: 1, 5
- Anaplerotic Reactions: 1, 9